Pathway: Metabolic pathways - Terriglobus saanensis (part 5 of 7)
KEGG pathway tsa01100
Organism: Terriglobus saanensis (Prokaryotes > Bacteria > Acidobacteriota > Terriglobus)
Projected from a reference pathway through KEGG orthologs, so not all of it need apply to this organism.

Further reactions
GTP <=> (8S)-3',8-Cyclo-7,8-dihydroguanosine 5'-triphosphate. GTP + S-Adenosyl-L-methionine + Reduced acceptor <=> (8S)-3',8-Cyclo-7,8-dihydroguanosine 5'-triphosphate + 5'-Deoxyadenosine + L-Methionine + Acceptor (R09394, EC 4.1.99.22). Catalysed by GTP 3',8-cyclase: AciPR4_3291.
(8S)-3',8-Cyclo-7,8-dihydroguanosine 5'-triphosphate <=> Precursor Z. (8S)-3',8-Cyclo-7,8-dihydroguanosine 5'-triphosphate + H2O <=> Precursor Z + Diphosphate (R11372, EC 4.6.1.17). Catalysed by cyclic pyranopterin monophosphate synthase: AciPR4_3561.
Adenylated molybdopterin <=> Molybdoenzyme molybdenum cofactor. Adenylated molybdopterin + Molybdate <=> Molybdoenzyme molybdenum cofactor + AMP + H2O (R09735, EC 2.10.1.1). Catalysed by molybdopterin molybdotransferase: AciPR4_3562.
L-Serine <=> Pyruvate. L-Serine <=> Pyruvate + Ammonia (R00220, EC 4.3.1.17, 4.3.1.19). Catalysed by L-serine dehydratase: AciPR4_0798; threonine dehydratase: AciPR4_2794, AciPR4_3858.
L-Histidine <=> Hercynine. L-Histidine + 3 S-Adenosyl-L-methionine + H+ <=> Hercynine + 3 S-Adenosyl-L-homocysteine (R01169, EC 2.1.1.44). Catalysed by L-histidine Nalpha-methyltransferase: AciPR4_3401.
UDP-N-acetyl-alpha-D-glucosamine <=> UDP-N-acetyl-2-amino-2-deoxy-D-glucuronate. UDP-N-acetyl-alpha-D-glucosamine + 2 NAD+ + H2O <=> UDP-N-acetyl-2-amino-2-deoxy-D-glucuronate + 2 NADH + 2 H+ (R00421, EC 1.1.1.136). Catalysed by UDP-N-acetyl-D-glucosamine dehydrogenase: AciPR4_0106.
1D-myo-Inositol 3-phosphate <=> myo-Inositol. 1D-myo-Inositol 3-phosphate + H2O <=> myo-Inositol + Orthophosphate (R01187, EC 3.1.3.25). Catalysed by myo-inositol-1(or 4)-monophosphatase: AciPR4_1176.
L-Arginine <=> Agmatine. L-Arginine <=> Agmatine + CO2 (R00566, EC 4.1.1.19). Catalysed by arginine decarboxylase: AciPR4_1793.
N-Acetylputrescine <=> N4-Acetylaminobutanal. N-Acetylputrescine + H2O + Oxygen <=> N4-Acetylaminobutanal + Ammonia + Hydrogen peroxide (R04025, EC 1.4.3.4). Catalysed by monoamine oxidase: AciPR4_0468, AciPR4_3406, AciPR4_3616, AciPR4_4021.
L-Tyrosine <=> 3,4-Dihydroxy-L-phenylalanine. L-Tyrosine + Oxygen <=> 3,4-Dihydroxy-L-phenylalanine + H2O (R00731, EC 1.14.18.1). Catalysed by tyrosinase: AciPR4_2313, AciPR4_2528.
1-Acyl-sn-glycerol 3-phosphate <=> Phosphatidate. Phosphatidate + CoA <=> 1-Acyl-sn-glycerol 3-phosphate + Acyl-CoA (R02241, EC 2.3.1.51). Catalysed by 1-acyl-sn-glycerol-3-phosphate acyltransferase: AciPR4_0717, AciPR4_4133.
1,6-Anhydro-N-acetyl-beta-muramate <=> N-Acetylmuramic acid 6-phosphate. ATP + 1,6-Anhydro-N-acetyl-beta-muramate + H2O <=> ADP + N-Acetylmuramic acid 6-phosphate (R12755, EC 2.7.1.170). Catalysed by anhydro-N-acetylmuramic acid kinase: AciPR4_1105.
Succinate semialdehyde <=> Succinate. Succinate semialdehyde + NAD+ + H2O <=> Succinate + NADH + H+ (R00713, EC 1.2.1.16). Catalysed by succinate-semialdehyde dehydrogenase / glutarate-semialdehyde dehydrogenase: AciPR4_1217, AciPR4_3483.
Succinate semialdehyde <=> Succinate. Succinate semialdehyde + NADP+ + H2O <=> Succinate + NADPH + H+ (R00714, EC 1.2.1.16, 1.2.1.79). Catalysed by succinate-semialdehyde dehydrogenase / glutarate-semialdehyde dehydrogenase: AciPR4_1217, AciPR4_3483.
L-Arogenate <=> L-Phenylalanine. L-Arogenate <=> L-Phenylalanine + H2O + CO2 (R00691, EC 4.2.1.51). Catalysed by prephenate dehydratase: AciPR4_1171.
L-Glutamate 5-semialdehyde <=> L-Glutamate. L-Glutamate 5-semialdehyde + NADP+ + H2O <=> L-Glutamate + NADPH + H+ (R13148, EC 1.2.1.88). Catalysed by 1-pyrroline-5-carboxylate dehydrogenase: AciPR4_3365.
myo-Inositol <=> D-Glucuronate. myo-Inositol + Oxygen <=> D-Glucuronate + H2O (R01184, EC 1.13.99.1). Catalysed by inositol oxygenase: AciPR4_0814.
O-Acetyl-L-serine + Hydrogen sulfide <=> L-Cysteine. O-Acetyl-L-serine + Hydrogen sulfide <=> L-Cysteine + Acetate (R00897, EC 2.5.1.47). Catalysed by cysteine synthase: AciPR4_0806, AciPR4_2270.
N-Acylsphingosine <=> Glucosylceramide. UDP-glucose + N-Acylsphingosine <=> UDP + Glucosylceramide (R01497, EC 2.4.1.80). Catalysed by ceramide glucosyltransferase: AciPR4_3023, AciPR4_4055.
GDP-4-dehydro-6-deoxy-D-mannose <=> GDP-L-fucose. GDP-L-fucose + NADP+ <=> GDP-4-dehydro-6-deoxy-D-mannose + NADPH + H+ (R05692, EC 1.1.1.271). Catalysed by GDP-L-fucose synthase: AciPR4_0479.
UDP-alpha-D-galactose <=> UDP-alpha-D-galactofuranose (R00505, EC 5.4.99.9). Catalysed by UDP-galactopyranose mutase: AciPR4_0420.
Hexadecanoic acid <=> Palmitoyl-CoA. ATP + Hexadecanoic acid + CoA <=> AMP + Palmitoyl-CoA + Diphosphate (R01280, EC 6.2.1.3). Catalysed by long-chain-fatty-acid---CoA ligase: AciPR4_2048.
Ubiquinone + NADH + H+ => Ubiquinol + NAD+. Ubiquinone + NADH + H+ + 4 H+ <=> Ubiquinol + NAD+ + 4 H+ (R11945, EC 7.1.1.2). Catalysed by NADH-quinone oxidoreductase subunit A: AciPR4_2476; NADH-quinone oxidoreductase subunit D: subunit; NADH-quinone oxidoreductase subunit E: AciPR4_2480; NADH-quinone oxidoreductase subunit F: AciPR4_2481; NADH-quinone oxidoreductase subunit G: AciPR4_2482; NADH-quinone oxidoreductase subunit H: AciPR4_2483; NADH-quinone oxidoreductase subunit I: AciPR4_0974; NADH-quinone oxidoreductase subunit J: AciPR4_2484; NADH-quinone oxidoreductase subunit K: AciPR4_2485; NADH-quinone oxidoreductase subunit L: AciPR4_2486; NADH-quinone oxidoreductase subunit M: AciPR4_2487; NADH-quinone oxidoreductase subunit N: AciPR4_2488.
D-Ribose 5-phosphate <=> 5-Phospho-alpha-D-ribose 1-diphosphate. ATP + D-Ribose 5-phosphate <=> AMP + 5-Phospho-alpha-D-ribose 1-diphosphate (R01049, EC 2.7.6.1). Catalysed by ribose-phosphate pyrophosphokinase: AciPR4_3947.
D-Ribose 5-phosphate + D-Glyceraldehyde 3-phosphate + L-Glutamine <=> Pyridoxal phosphate. D-Ribose 5-phosphate + D-Glyceraldehyde 3-phosphate + L-Glutamine <=> Pyridoxal phosphate + L-Glutamate + 3 H2O + Orthophosphate (R10089, EC 4.3.3.6). Catalysed by pyridoxal 5'-phosphate synthase pdxS subunit: AciPR4_1974; pyridoxal 5'-phosphate synthase pdxT subunit: AciPR4_1975.
2-Oxoadipate <=> Glutaryl-CoA. 2-Oxoadipate + CoA + NAD+ <=> Glutaryl-CoA + CO2 + NADH + H+ (R01933, EC 1.2.1.-). Catalysed by dihydrolipoyl dehydrogenase: AciPR4_0011.
6-Deoxy-6-sulfo-D-fructose <=> 6-Deoxy-6-sulfo-D-fructose 1-phosphate. ATP + 6-Deoxy-6-sulfo-D-fructose <=> ADP + 6-Deoxy-6-sulfo-D-fructose 1-phosphate (R10970, EC 2.7.1.184). Catalysed by sulfofructose kinase: AciPR4_1016.
Malonyl-[acyl-carrier protein] + Hexadecanoyl-[acp] <=> 3-Oxostearoyl-[acp]. Hexadecanoyl-[acp] + Malonyl-[acyl-carrier protein] <=> 3-Oxostearoyl-[acp] + Acyl-carrier protein + CO2 (R07762, EC 2.3.1.179). Catalysed by 3-oxoacyl-[acyl-carrier-protein] synthase II: AciPR4_0288, AciPR4_2110.
3-Oxostearoyl-[acp] <=> (3R)-3-Hydroxyoctadecanoyl-[acyl-carrier protein]. 3-Oxostearoyl-[acp] + NADPH + H+ <=> (3R)-3-Hydroxyoctadecanoyl-[acyl-carrier protein] + NADP+ (R07763, EC 1.1.1.100). Catalysed by 3-oxoacyl-[acyl-carrier protein] reductase: AciPR4_0400, AciPR4_0689, AciPR4_3005, AciPR4_3686, AciPR4_3938, AciPR4_4140.
(3R)-3-Hydroxyoctadecanoyl-[acyl-carrier protein] <=> (2E)-Octadecenoyl-[acp]. (3R)-3-Hydroxyoctadecanoyl-[acyl-carrier protein] <=> (2E)-Octadecenoyl-[acp] + H2O (R07764, EC 2.3.1.-, 4.2.1.-). Catalysed by 3-hydroxyacyl-[acyl-carrier-protein] dehydratase: AciPR4_3684.
(2E)-Octadecenoyl-[acp] <=> Octadecanoyl-[acyl-carrier protein]. (2E)-Octadecenoyl-[acp] + NADH + H+ <=> Octadecanoyl-[acyl-carrier protein] + NAD+ (R07765, EC 1.3.1.9). Catalysed by enoyl-[acyl-carrier protein] reductase I: AciPR4_0933.
Retinol <=> Retinal. Retinol + NAD+ <=> Retinal + NADH + H+ (R02124, EC 1.1.1.1). Catalysed by alcohol dehydrogenase, propanol-preferring: AciPR4_1211.
CoA <=> Acyl-carrier protein. CoA + Apo-[acyl-carrier protein] <=> Adenosine 3',5'-bisphosphate + Acyl-carrier protein (R01625, EC 2.7.8.7). Catalysed by holo-[acyl-carrier protein] synthase: AciPR4_0762.
Pantetheine 4'-phosphate <=> Dephospho-CoA. Dephospho-CoA + H2O <=> Pantetheine 4'-phosphate + AMP (R03036, EC 3.6.1.9). Catalysed by nucleoside triphosphate diphosphatase: AciPR4_1410.
Acetoacetyl-CoA <=> (S)-3-Hydroxybutanoyl-CoA. (S)-3-Hydroxybutanoyl-CoA + NADP+ <=> Acetoacetyl-CoA + NADPH + H+ (R01976, EC 1.1.1.157). Catalysed by 3-hydroxybutyryl-CoA dehydrogenase: AciPR4_2210.
2,5-Dichloro-4-oxohex-2-enedioate <=> 2,5-Dichloro-carboxymethylenebut-2-en-4-olide. 2,5-Dichloro-carboxymethylenebut-2-en-4-olide + H2O <=> 2,5-Dichloro-4-oxohex-2-enedioate (R06835, EC 3.1.1.45). Catalysed by carboxymethylenebutenolidase: AciPR4_1850.
L-Glutamate <=> L-Glutamine. L-Glutamine + H2O <=> L-Glutamate + Ammonia (R00256, EC 3.5.1.2, 6.3.5.5). Catalysed by carbamoyl-phosphate synthase large subunit: AciPR4_2004; carbamoyl-phosphate synthase small subunit: AciPR4_2005; phosphoribosylformylglycinamidine synthase subunit PurQ / glutaminase: AciPR4_2190.
L-Glutamate <=> (S)-1-Pyrroline-5-carboxylate. (S)-1-Pyrroline-5-carboxylate + NAD+ + 2 H2O <=> L-Glutamate + NADH + H+ (R00707, EC 1.2.1.88). Catalysed by 1-pyrroline-5-carboxylate dehydrogenase: AciPR4_3365.
2-Oxoglutarate <=> L-Glutamate. L-Glutamate + NAD+ + H2O <=> 2-Oxoglutarate + Ammonia + NADH + H+ (R00243, EC 1.4.1.3). Catalysed by glutamate dehydrogenase (NAD(P)+): AciPR4_1275.
(4R)-4-Hydroxy-2-oxoglutarate <=> L-erythro-4-Hydroxyglutamate. L-erythro-4-Hydroxyglutamate + 2-Oxoglutarate <=> (4R)-4-Hydroxy-2-oxoglutarate + L-Glutamate (R05052, EC 2.6.1.1). Catalysed by aspartate aminotransferase: AciPR4_0700.
L-erythro-4-Hydroxyglutamate <=> L-1-Pyrroline-3-hydroxy-5-carboxylate. L-1-Pyrroline-3-hydroxy-5-carboxylate + NAD+ + 2 H2O <=> L-erythro-4-Hydroxyglutamate + NADH + H+ (R04444, EC 1.2.1.88). Catalysed by 1-pyrroline-5-carboxylate dehydrogenase: AciPR4_3365.
L-erythro-4-Hydroxyglutamate <=> L-1-Pyrroline-3-hydroxy-5-carboxylate. L-1-Pyrroline-3-hydroxy-5-carboxylate + NADP+ + 2 H2O <=> L-erythro-4-Hydroxyglutamate + NADPH + H+ (R04445, EC 1.2.1.88). Catalysed by 1-pyrroline-5-carboxylate dehydrogenase: AciPR4_3365.
L-erythro-4-Hydroxyglutamate <=> L-4-Hydroxyglutamate semialdehyde. L-erythro-4-Hydroxyglutamate + NADH + H+ <=> L-4-Hydroxyglutamate semialdehyde + NAD+ + H2O (R05051, EC 1.2.1.88). Catalysed by 1-pyrroline-5-carboxylate dehydrogenase: AciPR4_3365.
Hydroxypyruvate <=> 2-Hydroxy-3-oxopropanoate (R01394, EC 5.3.1.22). Catalysed by hydroxypyruvate isomerase: AciPR4_1588, AciPR4_4247.
Glycine <=> L-2-Amino-3-oxobutanoic acid. Acetyl-CoA + Glycine <=> CoA + L-2-Amino-3-oxobutanoic acid (R00371, EC 2.3.1.29). Catalysed by glycine C-acetyltransferase: AciPR4_0726.
Glycine <=> L-Threonine. L-Threonine <=> Glycine + Acetaldehyde (R00751, EC 4.1.2.48). Catalysed by threonine aldolase: AciPR4_1646, AciPR4_2203.
L-Threonine <=> L-2-Amino-3-oxobutanoic acid. L-Threonine + NAD+ <=> L-2-Amino-3-oxobutanoic acid + NADH + H+ (R01465, EC 1.1.1.103). Catalysed by threonine 3-dehydrogenase: AciPR4_0725.
Acetate <=> Acetyl adenylate. ATP + Acetate <=> Diphosphate + Acetyl adenylate (R00316, EC 6.2.1.1). Catalysed by acetyl-CoA synthetase: AciPR4_1147.
Acetyl adenylate <=> Acetyl-CoA. Acetyl adenylate + CoA <=> AMP + Acetyl-CoA (R00236, EC 6.2.1.1). Catalysed by acetyl-CoA synthetase: AciPR4_1147.
alpha-D-Ribose 1,2-cyclic phosphate 5-phosphate <=> D-Ribose 1,5-bisphosphate. alpha-D-Ribose 1,2-cyclic phosphate 5-phosphate + H2O <=> D-Ribose 1,5-bisphosphate (R10205, EC 3.1.4.55). Catalysed by phosphoribosyl 1,2-cyclic phosphate phosphodiesterase: AciPR4_0707.
Acetyl phosphate <=> Acetate. Acetyl phosphate + H2O <=> Acetate + Orthophosphate (R00317, EC 3.6.1.7). Catalysed by acylphosphatase: AciPR4_1252.
Pyruvate <=> Acetyl-CoA. Pyruvate + CoA + NAD+ <=> Acetyl-CoA + CO2 + NADH + H+ (R00209, EC 1.2.1.104). Catalysed by pyruvate dehydrogenase E1 component: AciPR4_2172; dihydrolipoyl dehydrogenase: AciPR4_0011; pyruvate dehydrogenase E2 component (dihydrolipoyllysine-residue acetyltransferase): AciPR4_0074.
Pyruvate <=> L-Cysteine. L-Cysteine + H2O <=> Hydrogen sulfide + Pyruvate + Ammonia (R00782, EC 4.4.1.1, 4.4.1.13). Catalysed by cystathionine gamma-lyase: AciPR4_2446; cysteine-S-conjugate beta-lyase: AciPR4_0744.
L-Cystine <=> Thiocysteine. L-Cystine + H2O <=> Pyruvate + Ammonia + Thiocysteine (R02408, EC 4.4.1.1, 4.4.1.13). Catalysed by cystathionine gamma-lyase: AciPR4_2446; cysteine-S-conjugate beta-lyase: AciPR4_0744.
L-Cysteate <=> 3-Sulfopyruvate. L-Cysteate + 2-Oxoglutarate <=> 3-Sulfopyruvate + L-Glutamate (R02433, EC 2.6.1.1). Catalysed by aspartate aminotransferase: AciPR4_0700.
D-Alanine <=> D-Alanyl-D-alanine. ATP + 2 D-Alanine <=> ADP + Orthophosphate + D-Alanyl-D-alanine (R01150, EC 6.3.2.4). Catalysed by D-alanine-D-alanine ligase: AciPR4_0259.
Pyruvate <=> Mercaptopyruvate. Mercaptopyruvate + Thioredoxin <=> Hydrogen sulfide + Pyruvate + Thioredoxin disulfide (R03105, EC 2.8.1.2). Catalysed by thiosulfate/3-mercaptopyruvate sulfurtransferase: AciPR4_3555.
Pyruvate <=> Acetate. Pyruvate + Ubiquinone + H2O <=> Acetate + Ubiquinol + CO2 (R03145, EC 1.2.5.1). Catalysed by pyruvate dehydrogenase (quinone): AciPR4_2068.
3-Sulfinylpyruvate <=> 3-Sulfino-L-alanine. 3-Sulfino-L-alanine + 2-Oxoglutarate <=> 3-Sulfinylpyruvate + L-Glutamate (R02619, EC 2.6.1.1). Catalysed by aspartate aminotransferase: AciPR4_0700.
L-Cysteine + [Enzyme]-cysteine <=> [Enzyme]-S-sulfanylcysteine. [Enzyme]-cysteine + L-Cysteine <=> [Enzyme]-S-sulfanylcysteine + L-Alanine (R07460, EC 2.8.1.7). Catalysed by cysteine desulfurase: AciPR4_0132, AciPR4_3006.
Mercaptopyruvate <=> L-Cysteine. L-Cysteine + 2-Oxoglutarate <=> Mercaptopyruvate + Glutamate (R00896, EC 2.6.1.1). Catalysed by aspartate aminotransferase: AciPR4_0700.
Phosphoenolpyruvate <=> Pyruvate. Nucleoside triphosphate + Pyruvate <=> NDP + Phosphoenolpyruvate (R02320, EC 2.7.1.40). Catalysed by pyruvate kinase: AciPR4_3275.
Oxaloacetate <=> L-Aspartate. L-Aspartate + H2O + Oxygen <=> Oxaloacetate + Ammonia + Hydrogen peroxide (R00357, EC 1.4.3.16). Catalysed by L-aspartate oxidase: AciPR4_4254.
2-Oxoglutarate <=> Succinyl-CoA. 2-Oxoglutarate + CoA + NAD+ <=> Succinyl-CoA + CO2 + NADH + H+ (R08549, EC 1.2.1.105). Catalysed by 2-oxoglutarate dehydrogenase E1 component: AciPR4_0636; dihydrolipoyl dehydrogenase: AciPR4_0011.
D-Glutamate <=> D-Glutamine. D-Glutamine + H2O <=> D-Glutamate + Ammonia (R01579, EC 3.5.1.2). Catalysed by phosphoribosylformylglycinamidine synthase subunit PurQ / glutaminase: AciPR4_2190.
Succinate semialdehyde <=> 2,4-Dihydroxyhept-2-enedioate. Succinate semialdehyde + Pyruvate <=> 2,4-Dihydroxyhept-2-enedioate (R01647, EC 4.1.2.52). Catalysed by 4-hydroxy-2-oxoheptanedioate aldolase: AciPR4_2817.
2-Hydroxy-6-oxoocta-2,4,7-trienoate <=> 3-Vinylcatechol. 3-Vinylcatechol + Oxygen <=> 2-Hydroxy-6-oxoocta-2,4,7-trienoate (R05404, EC 1.13.11.2). Catalysed by catechol 2,3-dioxygenase: AciPR4_1513.
L-Phenylalanine <=> 2-Phenylacetamide. L-Phenylalanine + Oxygen <=> 2-Phenylacetamide + CO2 (R00698, EC 1.11.1.21). Catalysed by catalase-peroxidase: AciPR4_0041.
L-Tyrosine + 3,4-Dihydroxy-L-phenylalanine <=> Dopaquinone. 3,4-Dihydroxy-L-phenylalanine + L-Tyrosine + Oxygen <=> Dopaquinone + 3,4-Dihydroxy-L-phenylalanine + H2O (R02078, EC 1.14.18.1). Catalysed by tyrosinase: AciPR4_2313, AciPR4_2528.
Mandelonitrile <=> Prunasin. Prunasin + H2O <=> Mandelonitrile + D-Glucose (R02558, EC 3.2.1.21). Catalysed by beta-glucosidase: AciPR4_0342, AciPR4_0408, AciPR4_0818; beta-glucosidase: AciPR4_3455.
Prunasin <=> Amygdalin. Prunasin + D-Glucose <=> Amygdalin + H2O (R02985, EC 3.2.1.21). Catalysed by beta-glucosidase: AciPR4_0342, AciPR4_0408, AciPR4_0818; beta-glucosidase: AciPR4_3455.
Isoquercitrin <=> Rutin. Rutin + H2O <=> Isoquercitrin + beta-L-Rhamnose (R13063, EC 3.2.1.40). Catalysed by alpha-L-rhamnosidase: AciPR4_0631, AciPR4_0997.
Quercetin <=> Isoquercitrin. Isoquercitrin + H2O <=> Quercetin + beta-D-Glucose (R13065, EC 3.2.1.21). Catalysed by beta-glucosidase: AciPR4_0342, AciPR4_0408, AciPR4_0818; beta-glucosidase: AciPR4_3455.
4-Coumaryl alcohol <=> p-Hydroxyphenyl lignin (R04007, EC 1.11.1.21). Catalysed by catalase-peroxidase: AciPR4_0041.
Coniferyl alcohol <=> Guaiacyl lignin (R02596, EC 1.11.1.21). Catalysed by catalase-peroxidase: AciPR4_0041.
Sinapyl alcohol <=> Syringyl lignin (R03919, EC 1.11.1.21). Catalysed by catalase-peroxidase: AciPR4_0041.
Itaconate <=> Itaconyl-CoA. ATP + Itaconate + CoA <=> ADP + Orthophosphate + Itaconyl-CoA (R02404, EC 6.2.1.5). Catalysed by succinyl-CoA synthetase alpha subunit: AciPR4_3149; succinyl-CoA synthetase beta subunit: AciPR4_3148.
D-Ribulose 5-phosphate <=> D-Ribulose. ATP + D-Ribulose <=> ADP + D-Ribulose 5-phosphate (R01526, EC 2.7.1.16). Catalysed by L-ribulokinase: AciPR4_1710.
GTP <=> GMP. GTP + H2O <=> GMP + Diphosphate (R00426, EC 3.6.1.9). Catalysed by nucleoside triphosphate diphosphatase: AciPR4_1410.
GTP <=> Guanosine 3'-diphosphate 5'-triphosphate. ATP + GTP <=> AMP + Guanosine 3'-diphosphate 5'-triphosphate (R00429, EC 2.7.6.5). Catalysed by GTP diphosphokinase / guanosine-3',5'-bis(diphosphate) 3'-diphosphatase: AciPR4_0426.
Guanosine 3'-diphosphate 5'-triphosphate <=> Guanosine 3',5'-bis(diphosphate). Guanosine 3'-diphosphate 5'-triphosphate + H2O <=> Guanosine 3',5'-bis(diphosphate) + Orthophosphate (R03409, EC 3.6.1.11, 3.6.1.40). Catalysed by exopolyphosphatase / guanosine-5'-triphosphate,3'-diphosphate pyrophosphatase: AciPR4_3020.
Guanosine 3',5'-bis(diphosphate) <=> GDP. Guanosine 3',5'-bis(diphosphate) + H2O <=> GDP + Diphosphate (R00336, EC 3.1.7.2). Catalysed by GTP diphosphokinase / guanosine-3',5'-bis(diphosphate) 3'-diphosphatase: AciPR4_0426.
GDP <=> GTP. GTP + Pyruvate <=> GDP + Phosphoenolpyruvate (R00430, EC 2.7.1.40). Catalysed by pyruvate kinase: AciPR4_3275.
GTP <=> 3',5'-Cyclic GMP. GTP <=> 3',5'-Cyclic GMP + Diphosphate (R00434, EC 4.6.1.1). Catalysed by adenylate cyclase, class 2: AciPR4_1893.
Guanine <=> GMP. GMP + Diphosphate <=> Guanine + 5-Phospho-alpha-D-ribose 1-diphosphate (R01229, EC 2.4.2.8). Catalysed by hypoxanthine phosphoribosyltransferase: AciPR4_1881.
Xanthine <=> Xanthosine 5'-phosphate. Xanthosine 5'-phosphate + Diphosphate <=> Xanthine + 5-Phospho-alpha-D-ribose 1-diphosphate (R02142, EC 2.4.2.8). Catalysed by hypoxanthine phosphoribosyltransferase: AciPR4_1881.
Xanthosine <=> Xanthine. Xanthosine + Orthophosphate <=> Xanthine + alpha-D-Ribose 1-phosphate (R02297, EC 2.4.2.1). Catalysed by purine-nucleoside phosphorylase: AciPR4_0648.
dGTP <=> dGMP. dGTP + H2O <=> dGMP + Diphosphate (R01855, EC 3.6.1.-). Catalysed by XTP/dITP diphosphohydrolase: AciPR4_1015.
dGTP <=> Deoxyguanosine. dGTP + H2O <=> Deoxyguanosine + Triphosphate (R01856, EC 3.1.5.1). Catalysed by dGTPase: AciPR4_0956.
Deoxyguanosine <=> Guanine. Deoxyguanosine + Orthophosphate <=> Guanine + 2-Deoxy-D-ribose 1-phosphate (R01969, EC 2.4.2.1). Catalysed by purine-nucleoside phosphorylase: AciPR4_0648.
Tetrahydrofolate <=> 10-Formyltetrahydrofolate. 10-Formyltetrahydrofolate + H2O <=> Formate + Tetrahydrofolate (R00944, EC 3.5.1.10). Catalysed by formyltetrahydrofolate deformylase: AciPR4_3572.
Tetrahydrofolate <=> Folinic acid. Folinic acid + L-Glutamate <=> Tetrahydrofolate + N-Formyl-L-glutamate (R03189, EC 2.1.2.5). Catalysed by glutamate formiminotransferase / 5-formyltetrahydrofolate cyclo-ligase: AciPR4_1516.
Folinic acid <=> 5,10-Methenyltetrahydrofolate. ATP + Folinic acid + H+ <=> ADP + Orthophosphate + 5,10-Methenyltetrahydrofolate (R02301, EC 6.3.3.2). Catalysed by glutamate formiminotransferase / 5-formyltetrahydrofolate cyclo-ligase: AciPR4_1516.
Tetrahydrofolate <=> 10-Formyltetrahydrofolate. L-Methionyl-tRNA + 10-Formyltetrahydrofolate <=> Tetrahydrofolate + N-Formylmethionyl-tRNA (R03940, EC 2.1.2.9). Catalysed by methionyl-tRNA formyltransferase: AciPR4_0602.
Tetrahydrofolate <=> 5,10-Methenyltetrahydrofolate. 5'-Phosphoribosylglycinamide + 5,10-Methenyltetrahydrofolate + H2O <=> 5'-Phosphoribosyl-N-formylglycinamide + Tetrahydrofolate (R04326, EC 2.1.2.2). Catalysed by phosphoribosylglycinamide formyltransferase 1: AciPR4_0504.
Thiosulfate <=> Sulfite. Thiosulfate + Cyanide ion <=> Sulfite + Thiocyanate (R01931, EC 2.8.1.1). Catalysed by thiosulfate/3-mercaptopyruvate sulfurtransferase: AciPR4_3555.
Adenylyl sulfate <=> P1,P4-Bis(5'-adenosyl)tetraphosphate. Adenylyl sulfate + ATP <=> Sulfate + P1,P4-Bis(5'-adenosyl)tetraphosphate (R01618, EC 2.7.7.53). Catalysed by ATP adenylyltransferase: AciPR4_3432.
Adenosine <=> Adenine. Adenosine + Orthophosphate <=> Adenine + alpha-D-Ribose 1-phosphate (R01561, EC 2.4.2.1). Catalysed by purine-nucleoside phosphorylase: AciPR4_0648; purine-nucleoside/S-methyl-5'-thioadenosine phosphorylase / adenosine deaminase: AciPR4_0902.
AMP <=> Adenine. AMP + Diphosphate <=> Adenine + 5-Phospho-alpha-D-ribose 1-diphosphate (R00190, EC 2.4.2.7). Catalysed by adenine phosphoribosyltransferase: AciPR4_1253.
P1,P4-Bis(5'-adenosyl)tetraphosphate <=> ADP. ADP + ATP <=> Orthophosphate + P1,P4-Bis(5'-adenosyl)tetraphosphate (R00126, EC 2.7.7.53). Catalysed by ATP adenylyltransferase: AciPR4_3432.
ATP <=> AMP. ATP + H2O <=> AMP + Diphosphate (R00087, EC 3.6.1.9). Catalysed by nucleoside triphosphate diphosphatase: AciPR4_1410.
ATP <=> 3',5'-Cyclic AMP. ATP <=> 3',5'-Cyclic AMP + Diphosphate (R00089, EC 4.6.1.1). Catalysed by adenylate cyclase, class 2: AciPR4_1893.
3',5'-Cyclic AMP <=> AMP. 3',5'-Cyclic AMP + H2O <=> AMP (R00191, EC 3.1.4.53). Catalysed by 3',5'-cyclic-AMP phosphodiesterase: AciPR4_2861, AciPR4_3869.
dATP <=> dADP. dATP + Pyruvate <=> dADP + Phosphoenolpyruvate (R01138, EC 2.7.1.40). Catalysed by pyruvate kinase: AciPR4_3275.
dADP <=> dAMP. ATP + dAMP <=> ADP + dADP (R01547, EC 2.7.4.3). Catalysed by adenylate kinase: AciPR4_3215.
Deoxyadenosine <=> Deoxyinosine. Deoxyadenosine + H2O <=> Deoxyinosine + Ammonia (R02556, EC 3.5.4.4). Catalysed by adenosine deaminase: AciPR4_3780.
Deoxyadenosine <=> Adenine. Deoxyadenosine + Orthophosphate <=> Adenine + 2-Deoxy-D-ribose 1-phosphate (R02557, EC 2.4.2.1). Catalysed by purine-nucleoside phosphorylase: AciPR4_0648.
Dimethyl sulfone <=> Methanesulfonic acid. Dimethyl sulfone + 2 Reduced FMN + 2 Oxygen <=> Methanesulfonic acid + Formaldehyde + 2 FMN + 2 H2O (R10203, EC 1.14.14.35). Catalysed by dimethylsulfone monooxygenase: AciPR4_1595.
L-Methionine <=> L-Methionine S-oxide. L-Methionine + Thioredoxin disulfide + H2O <=> L-Methionine S-oxide + Thioredoxin (R02025, EC 1.8.4.14). Catalysed by L-methionine (R)-S-oxide reductase: AciPR4_1584.
Cob(I)yrinate a,c diamide <=> Adenosyl cobyrinate a,c diamide. Cob(I)yrinate a,c diamide + ATP <=> Adenosyl cobyrinate a,c diamide + Triphosphate (R05220, EC 2.5.1.17). Catalysed by cob(I)alamin adenosyltransferase: AciPR4_4109.
1-(5'-Phosphoribosyl)-5-amino-4-imidazolecarboxamide <=> 5-Amino-4-imidazolecarboxyamide. 1-(5'-Phosphoribosyl)-5-amino-4-imidazolecarboxamide + Diphosphate <=> 5-Amino-4-imidazolecarboxyamide + 5-Phospho-alpha-D-ribose 1-diphosphate (R04378, EC 2.4.2.7). Catalysed by adenine phosphoribosyltransferase: AciPR4_1253.
Hypoxanthine <=> Adenine. Adenine + H2O <=> Hypoxanthine + Ammonia (R01244, EC 3.5.4.2). Catalysed by adenine deaminase: AciPR4_3721.
Hypoxanthine <=> Deoxyinosine. Deoxyinosine + Orthophosphate <=> Hypoxanthine + 2-Deoxy-D-ribose 1-phosphate (R02748, EC 2.4.2.1). Catalysed by purine-nucleoside phosphorylase: AciPR4_0648.
IMP <=> Hypoxanthine. IMP + Diphosphate <=> Hypoxanthine + 5-Phospho-alpha-D-ribose 1-diphosphate (R01132, EC 2.4.2.8). Catalysed by hypoxanthine phosphoribosyltransferase: AciPR4_1881.
Dimethylallyl diphosphate <=> tRNA containing 6-isopentenyladenosine. Dimethylallyl diphosphate + tRNA adenine <=> Diphosphate + tRNA containing 6-isopentenyladenosine (R01122, EC 2.5.1.75). Catalysed by tRNA dimethylallyltransferase: AciPR4_0272.
3-Methyl-2-oxobutanoic acid <=> L-Valine. L-Valine + Pyruvate <=> 3-Methyl-2-oxobutanoic acid + L-Alanine (R01215, EC 2.6.1.66). Catalysed by alanine-synthesizing transaminase: AciPR4_1906.
3-Methyl-2-oxobutanoic acid <=> [Dihydrolipoyllysine-residue (2-methylpropanoyl)transferase] S-(2-methylpropanoyl)dihydrolipoyllysine. 3-Methyl-2-oxobutanoic acid + Enzyme N6-(lipoyl)lysine <=> [Dihydrolipoyllysine-residue (2-methylpropanoyl)transferase] S-(2-methylpropanoyl)dihydrolipoyllysine + CO2 (R01701, EC 1.2.4.4). Catalysed by 2-oxoisovalerate dehydrogenase E1 component: AciPR4_2010.
2-Oxobutanoate <=> 2-(alpha-Hydroxypropyl)thiamine diphosphate. 2-Oxobutanoate + Thiamin diphosphate <=> 2-(alpha-Hydroxypropyl)thiamine diphosphate + CO2 (R10996, EC 1.2.4.4). Catalysed by 2-oxoisovalerate dehydrogenase E1 component: AciPR4_2010.
2-(alpha-Hydroxypropyl)thiamine diphosphate <=> Enzyme N6-(S-propyldihydrolipoyl)lysine. 2-(alpha-Hydroxypropyl)thiamine diphosphate + Enzyme N6-(lipoyl)lysine <=> Enzyme N6-(S-propyldihydrolipoyl)lysine + Thiamin diphosphate (R10997, EC 1.2.4.4). Catalysed by 2-oxoisovalerate dehydrogenase E1 component: AciPR4_2010.
(S)-3-Methyl-2-oxopentanoic acid <=> [Dihydrolipoyllysine-residue (2-methylpropanoyl)transferase] S-(2-methylbutanoyl)dihydrolipoyllysine. (S)-3-Methyl-2-oxopentanoic acid + Enzyme N6-(lipoyl)lysine <=> [Dihydrolipoyllysine-residue (2-methylpropanoyl)transferase] S-(2-methylbutanoyl)dihydrolipoyllysine + CO2 (R04225, EC 1.2.4.4). Catalysed by 2-oxoisovalerate dehydrogenase E1 component: AciPR4_2010.
alpha-D-Glucose <=> D-Fructose (R00878, EC 5.3.1.5). Catalysed by xylose isomerase: AciPR4_2780.
D-Fructose <=> D-Fructose 6-phosphate. ATP + D-Fructose <=> ADP + D-Fructose 6-phosphate (R00760, EC 2.7.1.4). Catalysed by fructokinase: AciPR4_1334, AciPR4_2300.
alpha-D-Glucose <=> beta-D-Glucose (R01602, EC 5.1.3.3). Catalysed by aldose 1-epimerase: AciPR4_2709, AciPR4_3358.
beta-D-Glucose <=> beta-D-Glucose 6-phosphate. ATP + beta-D-Glucose <=> ADP + beta-D-Glucose 6-phosphate (R01600, EC 2.7.1.2). Catalysed by glucokinase: AciPR4_0517, AciPR4_3665.
beta-D-Glucose <=> beta-D-Glucose 6-phosphate. Polyphosphate + beta-D-Glucose <=> Polyphosphate + beta-D-Glucose 6-phosphate (R02187, EC 2.7.1.63). Catalysed by polyphosphate glucokinase: AciPR4_1745.
alpha-D-Glucose <=> Dextrin. Dextrin + H2O <=> D-Glucose + Dextrin (R01791, EC 3.2.1.3). Catalysed by glucoamylase: AciPR4_0508.
CTP <=> CMP. CTP + H2O <=> CMP + Diphosphate (R00515, EC 3.6.1.9, 3.6.1.-). Catalysed by nucleoside triphosphate diphosphatase: AciPR4_1410; nucleoside triphosphate pyrophosphatase: AciPR4_4013.
Cytidine <=> Uridine. Cytidine + H2O <=> Uridine + Ammonia (R01878, EC 3.5.4.5). Catalysed by cytidine deaminase: AciPR4_0659.
CMP <=> Cytidine. ATP + Cytidine <=> ADP + CMP (R00513, EC 2.7.1.48). Catalysed by uridine kinase: AciPR4_0649.
CMP <=> Cytidine. UTP + Cytidine <=> UDP + CMP (R00516). Catalysed by uridine kinase: AciPR4_0649.
CMP <=> Cytidine. GTP + Cytidine <=> GDP + CMP (R00517, EC 2.7.1.48). Catalysed by uridine kinase: AciPR4_0649.
CMP <=> Cytidine. dATP + Cytidine <=> dADP + CMP (R01548). Catalysed by uridine kinase: AciPR4_0649.
CMP <=> Cytidine. dGTP + Cytidine <=> dGDP + CMP (R02091). Catalysed by uridine kinase: AciPR4_0649.
CMP <=> Cytidine. dCTP + Cytidine <=> dCDP + CMP (R02371). Catalysed by uridine kinase: AciPR4_0649.
CMP <=> Cytidine. dUTP + Cytidine <=> dUDP + CMP (R02372). Catalysed by uridine kinase: AciPR4_0649.
CDP <=> CMP. ATP + CMP <=> ADP + CDP (R00512, EC 2.7.4.25). Catalysed by CMP/dCMP kinase: AciPR4_0622.
dCTP <=> dUTP. dCTP + H2O <=> dUTP + Ammonia (R02325, EC 3.5.4.13). Catalysed by dCTP deaminase: AciPR4_1313.
dUDP <=> dUMP. ATP + dUMP <=> ADP + dUDP (R02098, EC 2.7.4.9). Catalysed by dTMP kinase: AciPR4_1919.
Cadaverine <=> 5-Aminopentanal. Cadaverine + H2O + Oxygen <=> 5-Aminopentanal + Ammonia + Hydrogen peroxide (R06740, EC 1.4.3.21). Catalysed by primary-amine oxidase: AciPR4_0473.
